One subsystem of Path2Models BMID000000142430, a genome-scale metabolic model of Helicobacter pylori OK310: 2 reactions and 2 genes.
The model assigns no subsystems; reactions are grouped by the KEGG pathway of their KEGG reaction, so a group may be only a fragment of its pathway. Arrows are two-way because the pipeline did not curate directions.

- prephenate + NAD(+) <=> NADH(2-) + CO(2) + 3-(4-hydroxyphenyl)pyruvate in the intracellular. Prephenate:NAD+ oxidoreductase(decarboxylating) (EC 1.3.1.12, 1.3.1.43, 1.3.1.52), encoded by HPOK310_0024.
- 2-oxoglutarate + L-tyrosine zwitterion <=> 3-(4-hydroxyphenyl)pyruvate + L-glutamate in the intracellular. L-tyrosine:2-oxoglutarate aminotransferase (EC 2.6.1.1, 2.6.1.5, 2.6.1.57, 2.6.1.9), encoded by HPOK310_0664.

Genes: HPOK310_0024, HPOK310_0664

Subsystem: Novobiocin biosynthesis